Path2Models BMID000000141606: Dioxin degradation
Organism: Lactobacillus delbrueckii subsp. bulgaricus (strain ATCC BAA-365)
1 reaction and 1 gene.
The model assigns no subsystems; reactions are grouped by the KEGG pathway of their KEGG reaction, so a group may be only a fragment of its pathway. Arrows are two-way because the pipeline did not curate directions.

reaction | equation | compartment | EC | gene rule | PMID
MNXR59574_i: R03966 | (3E)-2-oxohex-3-enedioate <-> (3E)-2-oxohex-3-enedioate | intracellular | 5.3.2.-, 5.3.2.6 | LBUL_0042 | -